One subsystem of MegaModel for ASV00177;seqs=186095;samples=840 from 1 members (ModelSEED/MicrobiomeNotebooks), a genome-scale metabolic model of an organism or community that the file does not name: 5 reactions and 5 genes.
The model file names no subsystems; reactions are grouped by the subsystem or pathway that their identifiers have in BiGG, VMH, KEGG or MetaCyc, so a group may be only a fragment of its pathway.

- S-Adenosyl-L-homocysteine + H2O ⇌ S-Ribosyl-L-homocysteine + Adenine in the cytosol. S-adenosylhomocysteine nucleosidase reversible (EC 3.2.2.9), encoded by ADH68_RS06315 and ADH68_RS06315. MetaNetX MNXR579.
- L-Methionine Sulfoxide + Reduced thioredoxin ⇌ H2O + L-methionine + Oxidized thioredoxin in the cytosol. L-methionine-S-oxide reductase, reversible (EC 1.8.4.13, 1.8.4.14), encoded by ADH68_RS02665. MetaNetX MNXR83306.
- 5-Methyltetrahydrofolate + L-homocysteine ⇌ H+ + L-methionine + 5,6,7,8-Tetrahydrofolate in the cytosol. 5-MethyltetrahydrofolateL-homocysteine S-methyltransferase (EC 2.1.1.13), encoded by ADH68_RS09530. MetaNetX MNXR3495.
- O-Acetyl-L-serine + Reduced thioredoxin + thiosulfate(2-) ⇌ Acetate + L-cysteine + H+ + Sulfite + Oxidized thioredoxin in the cytosol. cysteine synthase (Thiosulfate) (EC 2.5.1.47), encoded by ADH68_RS02385. MetaNetX MNXR82091.
- Acetyl-CoA + L-serine → O-Acetyl-L-serine + CoA in the cytosol. Serine acetyltransferase (EC 2.3.1.30), encoded by ADH68_RS06640. MetaNetX MNXR4808.

Genes: ADH68_RS06315, ADH68_RS02385, ADH68_RS02665, ADH68_RS09530, ADH68_RS06640

Subsystem: Methionine and cysteine metabolism